A KEGG organism pathway
Organism: Carnobacterium maltaromaticum (Prokaryotes > Bacteria > Bacilli > Carnobacterium)
Projected from a reference pathway through KEGG orthologs, so not all of it need apply to this organism.

## Reaction sequence 1
(1) Pyruvate => (S)-2-Acetolactate. (S)-2-Acetolactate + CO2 <=> 2 Pyruvate (R00226, EC 2.2.1.6). Catalysed by acetolactate synthase I/II/III large subunit: alsS (BN424_1210), ilvB (BN424_3607); acetolactate synthase I/III small subunit: ilvN (BN424_3606).
(2) (S)-2-Acetolactate <=> 3-Hydroxy-3-methyl-2-oxobutanoic acid (R05071, EC 1.1.1.86). Catalysed by ketol-acid reductoisomerase: ilvC (BN424_3605).
(3) 3-Hydroxy-3-methyl-2-oxobutanoic acid => (R)-2,3-Dihydroxy-3-methylbutanoate. (R)-2,3-Dihydroxy-3-methylbutanoate + NADP+ <=> 3-Hydroxy-3-methyl-2-oxobutanoic acid + NADPH + H+ (R04440, EC 1.1.1.86). Catalysed by ketol-acid reductoisomerase: ilvC.
* Alternative to steps 2-3: (S)-2-Acetolactate => (R)-2,3-Dihydroxy-3-methylbutanoate. (R)-2,3-Dihydroxy-3-methylbutanoate + NADP+ <=> (S)-2-Acetolactate + NADPH + H+ (R04439, EC 1.1.1.86). Catalysed by ketol-acid reductoisomerase: ilvC.
(4) (R)-2,3-Dihydroxy-3-methylbutanoate => 3-Methyl-2-oxobutanoic acid. (R)-2,3-Dihydroxy-3-methylbutanoate <=> 3-Methyl-2-oxobutanoic acid + H2O (R04441, EC 4.2.1.9). Catalysed by dihydroxy-acid dehydratase: ilvD (BN424_3608).
(5) 3-Methyl-2-oxobutanoic acid <=> L-Valine. L-Valine + 2-Oxoglutarate <=> 3-Methyl-2-oxobutanoic acid + L-Glutamate (R01214, EC 2.6.1.42). Catalysed by branched-chain amino acid aminotransferase: ilvE (BN424_3440).
(6) New starting compound: 2-Oxobutanoate => (S)-2-Aceto-2-hydroxybutanoate. Pyruvate + 2-Oxobutanoate <=> (S)-2-Aceto-2-hydroxybutanoate + CO2 (R08648, EC 2.2.1.6). Catalysed by acetolactate synthase I/II/III large subunit: alsS, ilvB; acetolactate synthase I/III small subunit: ilvN.
(7) (S)-2-Aceto-2-hydroxybutanoate <=> (R)-3-Hydroxy-3-methyl-2-oxopentanoate (R05069, EC 1.1.1.86). Catalysed by ketol-acid reductoisomerase: ilvC.
(8) (R)-3-Hydroxy-3-methyl-2-oxopentanoate => (R)-2,3-Dihydroxy-3-methylpentanoate. (R)-2,3-Dihydroxy-3-methylpentanoate + NADP+ <=> (R)-3-Hydroxy-3-methyl-2-oxopentanoate + NADPH + H+ (R05068, EC 1.1.1.86). Catalysed by ketol-acid reductoisomerase: ilvC.
(9) (R)-2,3-Dihydroxy-3-methylpentanoate => (S)-3-Methyl-2-oxopentanoic acid. (R)-2,3-Dihydroxy-3-methylpentanoate <=> (S)-3-Methyl-2-oxopentanoic acid + H2O (R05070, EC 4.2.1.9). Catalysed by dihydroxy-acid dehydratase: ilvD.
(10) (S)-3-Methyl-2-oxopentanoic acid <=> L-Isoleucine. L-Isoleucine + 2-Oxoglutarate <=> (S)-3-Methyl-2-oxopentanoic acid + L-Glutamate (R02199, EC 2.6.1.42). Catalysed by branched-chain amino acid aminotransferase: ilvE.

## Reaction sequence 2
(1) Oxaloacetate + Acetyl-CoA => Citrate. Citrate + CoA <=> Acetyl-CoA + H2O + Oxaloacetate (R00351, EC 2.3.3.5). Catalysed by 2-methylcitrate synthase: citZ (BN424_1376), gltA2 (BN424_1709).
(2) Citrate => Isocitrate. Citrate <=> cis-Aconitate + H2O (R01325, EC 4.2.1.3). Catalysed by aconitate hydratase A / 2-methylisocitrate dehydratase: acnA (BN424_1375). Then: Isocitrate <=> cis-Aconitate + H2O (R01900, EC 4.2.1.3). Catalysed by aconitate hydratase A / 2-methylisocitrate dehydratase: acnA. Alternatively: Citrate <=> Isocitrate (R01324, EC 4.2.1.3). Catalysed by aconitate hydratase A / 2-methylisocitrate dehydratase: acnA.
(3) Isocitrate => 2-Oxoglutarate. Isocitrate + NADP+ <=> Oxalosuccinate + NADPH + H+ (R01899, EC 1.1.1.42). Catalysed by isocitrate dehydrogenase: icd (BN424_1377). Then: Oxalosuccinate <=> 2-Oxoglutarate + CO2 (R00268, EC 1.1.1.42). Catalysed by isocitrate dehydrogenase: icd. Alternatively: Isocitrate + NADP+ <=> 2-Oxoglutarate + CO2 + NADPH + H+ (R00267, EC 1.1.1.42). Catalysed by isocitrate dehydrogenase: icd.

## Reaction sequence 3
(1) L-Glutamate => N-Acetyl-L-glutamate. Acetyl-CoA + L-Glutamate <=> CoA + N-Acetyl-L-glutamate (R00259, EC 2.3.1.1). Catalysed by glutamate N-acetyltransferase / amino-acid N-acetyltransferase: argJ (BN424_1555).
(2) N-Acetyl-L-glutamate => N-Acetyl-L-glutamate 5-phosphate. ATP + N-Acetyl-L-glutamate <=> ADP + N-Acetyl-L-glutamate 5-phosphate (R02649, EC 2.7.2.8). Catalysed by acetylglutamate kinase: argB (BN424_1556).
(3) N-Acetyl-L-glutamate 5-phosphate => N-Acetyl-L-glutamate 5-semialdehyde. N-Acetyl-L-glutamate 5-semialdehyde + Orthophosphate + NADP+ <=> N-Acetyl-L-glutamate 5-phosphate + NADPH + H+ (R03443, EC 1.2.1.38). Catalysed by N-acetyl-gamma-glutamyl-phosphate reductase: argC (BN424_1554).
(4) N-Acetyl-L-glutamate 5-semialdehyde => N-Acetylornithine. N-Acetylornithine + 2-Oxoglutarate <=> N-Acetyl-L-glutamate 5-semialdehyde + L-Glutamate (R02283, EC 2.6.1.11). Catalysed by acetylornithine/N-succinyldiaminopimelate aminotransferase: argD (BN424_1557).
(5) N-Acetylornithine => L-Ornithine. N-Acetylornithine + L-Glutamate <=> L-Ornithine + N-Acetyl-L-glutamate (R02282, EC 2.3.1.35). Catalysed by glutamate N-acetyltransferase / amino-acid N-acetyltransferase: argJ.

## Reaction sequence 4
(1) 3-Methyl-2-oxobutanoic acid + Acetyl-CoA => alpha-Isopropylmalate. alpha-Isopropylmalate + CoA <=> Acetyl-CoA + 3-Methyl-2-oxobutanoic acid + H2O (R01213, EC 2.3.3.13). Catalysed by 2-isopropylmalate synthase: leuA (BN424_3604).
(2) alpha-Isopropylmalate => (2R,3S)-3-Isopropylmalate. alpha-Isopropylmalate <=> 2-Isopropylmaleate + H2O (R03968, EC 4.2.1.33). Catalysed by 3-isopropylmalate/(R)-2-methylmalate dehydratase large subunit: leuC (BN424_3602); 3-isopropylmalate/(R)-2-methylmalate dehydratase small subunit: leuD (BN424_3601). Then: (2R,3S)-3-Isopropylmalate <=> 2-Isopropylmaleate + H2O (R04001, EC 4.2.1.33). Catalysed by 3-isopropylmalate/(R)-2-methylmalate dehydratase large subunit: leuC; 3-isopropylmalate/(R)-2-methylmalate dehydratase small subunit: leuD.
(3) (2R,3S)-3-Isopropylmalate => 4-Methyl-2-oxopentanoate. (2R,3S)-3-Isopropylmalate + NAD+ <=> (2S)-2-Isopropyl-3-oxosuccinate + NADH + H+ (R04426, EC 1.1.1.85). Catalysed by 3-isopropylmalate dehydrogenase: leuB (BN424_3603). Then: 4-Methyl-2-oxopentanoate + CO2 <=> (2S)-2-Isopropyl-3-oxosuccinate (R01652). Non-enzymatic.

## Reaction sequence 5
(1) Pyruvate + Thiamin diphosphate => 2-(alpha-Hydroxyethyl)thiamine diphosphate. Pyruvate + Thiamin diphosphate <=> 2-(alpha-Hydroxyethyl)thiamine diphosphate + CO2 (R00014, EC 1.2.4.1, 2.2.1.6). Catalysed by pyruvate dehydrogenase E1 component subunit alpha: pdhA (BN424_1367); pyruvate dehydrogenase E1 component subunit beta: pdhB (BN424_1368); acetolactate synthase I/II/III large subunit: alsS, ilvB; acetolactate synthase I/III small subunit: ilvN.
(2) 2-(alpha-Hydroxyethyl)thiamine diphosphate + Enzyme N6-(lipoyl)lysine <=> [Dihydrolipoyllysine-residue acetyltransferase] S-acetyldihydrolipoyllysine + Thiamin diphosphate (R03270, EC 1.2.4.1). Catalysed by pyruvate dehydrogenase E1 component subunit alpha: pdhA; pyruvate dehydrogenase E1 component subunit beta: pdhB.
(3) [Dihydrolipoyllysine-residue acetyltransferase] S-acetyldihydrolipoyllysine => Acetyl-CoA + Enzyme N6-(dihydrolipoyl)lysine. Acetyl-CoA + Enzyme N6-(dihydrolipoyl)lysine <=> CoA + [Dihydrolipoyllysine-residue acetyltransferase] S-acetyldihydrolipoyllysine (R02569, EC 2.3.1.12). Catalysed by pyruvate dehydrogenase E2 component (dihydrolipoyllysine-residue acetyltransferase): pdhC (BN424_1369).
* Alternative to steps 1-3: Pyruvate => Acetyl-CoA. Pyruvate + CoA + NAD+ <=> Acetyl-CoA + CO2 + NADH + H+ (R00209, EC 1.2.1.104). Catalysed by pyruvate dehydrogenase E1 component subunit alpha: pdhA; pyruvate dehydrogenase E1 component subunit beta: pdhB; dihydrolipoyl dehydrogenase: lpdA (BN424_1370); pyruvate dehydrogenase E2 component (dihydrolipoyllysine-residue acetyltransferase): pdhC. Alternatively: 2 Reduced ferredoxin + Acetyl-CoA + CO2 + 2 H+ <=> 2 Oxidized ferredoxin + Pyruvate + CoA (R01196, EC 1.2.7.1). Catalysed by pyruvate-ferredoxin/flavodoxin oxidoreductase: nifJ (BN424_3081). Alternatively: Pyruvate + CoA + Oxidized flavodoxin <=> Acetyl-CoA + CO2 + Reduced flavodoxin (R10866, EC 1.2.8.1). Catalysed by pyruvate-ferredoxin/flavodoxin oxidoreductase: nifJ.
(4) Enzyme N6-(dihydrolipoyl)lysine => Enzyme N6-(lipoyl)lysine. Enzyme N6-(dihydrolipoyl)lysine + NAD+ <=> Enzyme N6-(lipoyl)lysine + NADH + H+ (R07618, EC 1.8.1.4). Catalysed by dihydrolipoyl dehydrogenase: lpdA.

## Reaction sequence 6 (genes listed for only part of it)
(1) Pyruvate => (R)-2-Methylmalate. Reaction R07399. No gene is listed for this step.
(2) (R)-2-Methylmalate => 2-Methylmaleate. (R)-2-Methylmalate <=> 2-Methylmaleate + H2O (R03896, EC 4.2.1.35). Catalysed by 3-isopropylmalate/(R)-2-methylmalate dehydratase large subunit: leuC; 3-isopropylmalate/(R)-2-methylmalate dehydratase small subunit: leuD.
(3) 2-Methylmaleate => D-erythro-3-Methylmalate. 2-Methylmaleate + H2O <=> D-erythro-3-Methylmalate (R03898, EC 4.2.1.35). Catalysed by 3-isopropylmalate/(R)-2-methylmalate dehydratase large subunit: leuC; 3-isopropylmalate/(R)-2-methylmalate dehydratase small subunit: leuD.
(4) D-erythro-3-Methylmalate => 2-Oxobutanoate. 2-Oxobutanoate + CO2 + NADH + H+ <=> D-erythro-3-Methylmalate + NAD+ (R00994, EC 1.1.1.85). Catalysed by 3-isopropylmalate dehydrogenase: leuB.

## Further reactions
* L-Aspartate => 4-Phospho-L-aspartate. ATP + L-Aspartate <=> ADP + 4-Phospho-L-aspartate (R00480, EC 2.7.2.4). Catalysed by aspartate kinase: lysC (BN424_2403), yclM (BN424_680).
* 4-Phospho-L-aspartate => L-Aspartate 4-semialdehyde. L-Aspartate 4-semialdehyde + Orthophosphate + NADP+ <=> 4-Phospho-L-aspartate + NADPH + H+ (R02291, EC 1.2.1.11). Catalysed by aspartate-semialdehyde dehydrogenase: asd (BN424_1414).
* 2-Oxoglutarate => Succinyl-CoA. 2-Oxoglutarate + CoA + NAD+ <=> Succinyl-CoA + CO2 + NADH + H+ (R08549, EC 1.2.1.105). Catalysed by dihydrolipoyl dehydrogenase: lpdA.
* 2-Oxoadipate => Glutaryl-CoA. 2-Oxoadipate + CoA + NAD+ <=> Glutaryl-CoA + CO2 + NADH + H+ (R01933, EC 1.2.1.-). Catalysed by dihydrolipoyl dehydrogenase: lpdA.
* (S)-2-Acetolactate => (R)-Acetoin. (S)-2-Acetolactate <=> (R)-Acetoin + CO2 (R02948, EC 4.1.1.5). Catalysed by acetolactate decarboxylase: budA (BN424_1211).
* 3-Methyl-2-oxobutanoic acid => 2-Methylpropanoyl-CoA. 3-Methyl-2-oxobutanoic acid + CoA + NAD+ <=> 2-Methylpropanoyl-CoA + CO2 + NADH + H+ (R01210, EC 1.2.1.25). Catalysed by dihydrolipoyl dehydrogenase: lpdA.
* 2-Oxobutanoate <=> (S)-2-Aminobutanoate. (S)-2-Aminobutanoate + 2-Oxoglutarate <=> 2-Oxobutanoate + L-Glutamate (R10991, EC 2.6.1.42). Catalysed by branched-chain amino acid aminotransferase: ilvE.
* (S)-3-Methyl-2-oxopentanoic acid => (S)-2-Methylbutanoyl-CoA. (S)-3-Methyl-2-oxopentanoic acid + CoA + NAD+ <=> (S)-2-Methylbutanoyl-CoA + CO2 + NADH + H+ (R03171, EC 1.2.1.25). Catalysed by dihydrolipoyl dehydrogenase: lpdA.
* alpha-Isopropylmalate => (2R,3S)-3-Isopropylmalate. (2R,3S)-3-Isopropylmalate <=> alpha-Isopropylmalate (R10170, EC 4.2.1.33). Catalysed by 3-isopropylmalate/(R)-2-methylmalate dehydratase large subunit: leuC; 3-isopropylmalate/(R)-2-methylmalate dehydratase small subunit: leuD.
* (2R,3S)-3-Isopropylmalate => 4-Methyl-2-oxopentanoate. (2R,3S)-3-Isopropylmalate + NAD+ <=> 4-Methyl-2-oxopentanoate + CO2 + NADH + H+ (R10052, EC 1.1.1.85). Catalysed by 3-isopropylmalate dehydrogenase: leuB.
* 4-Methyl-2-oxopentanoate <=> L-Leucine. L-Leucine + 2-Oxoglutarate <=> 4-Methyl-2-oxopentanoate + L-Glutamate (R01090, EC 2.6.1.42). Catalysed by branched-chain amino acid aminotransferase: ilvE.
* 4-Methyl-2-oxopentanoate => 3-Methylbutanoyl-CoA. 4-Methyl-2-oxopentanoate + CoA + NAD+ <=> 3-Methylbutanoyl-CoA + CO2 + NADH + H+ (R01651, EC 1.2.1.25). Catalysed by dihydrolipoyl dehydrogenase: lpdA.
* 2-(2'-Methylthio)ethylmalic acid <=> 3-(2'-Methylthio)ethylmalic acid (R08620, EC 4.2.1.170). Catalysed by 3-isopropylmalate/(R)-2-methylmalate dehydratase large subunit: leuC.
* Links 2-Oxo-5-methylthiopentanoic acid and Homomethionine. 2-Oxo-5-methylthiopentanoic acid + L-Amino acid <=> Homomethionine + 2-Oxo acid (R08622, EC 2.6.1.-). Catalysed by branched-chain amino acid aminotransferase: ilvE.
* 2-(3'-Methylthio)propylmalic acid <=> 3-(3'-Methylthio)propylmalic acid (R08624, EC 4.2.1.170). Catalysed by 3-isopropylmalate/(R)-2-methylmalate dehydratase large subunit: leuC.
* Links 2-Oxo-6-methylthiohexanoic acid and Dihomomethionine. 2-Oxo-6-methylthiohexanoic acid + L-Amino acid <=> Dihomomethionine + 2-Oxo acid (R08626, EC 2.6.1.-). Catalysed by branched-chain amino acid aminotransferase: ilvE.
* 2-(4'-Methylthio)butylmalic acid <=> 3-(4'-Methylthio)butylmalic acid (R08628, EC 4.2.1.170). Catalysed by 3-isopropylmalate/(R)-2-methylmalate dehydratase large subunit: leuC.
* 2-(5'-Methylthio)pentylmalic acid <=> 3-(5'-Methylthio)pentylmalic acid (R08634, EC 4.2.1.170). Catalysed by 3-isopropylmalate/(R)-2-methylmalate dehydratase large subunit: leuC.
* 2-(6'-Methylthio)hexylmalic acid <=> 3-(6'-Methylthio)hexylmalic acid (R08641, EC 4.2.1.170). Catalysed by 3-isopropylmalate/(R)-2-methylmalate dehydratase large subunit: leuC.
* 2-(7'-Methylthio)heptylmalic acid <=> 3-(7'-Methylthio)heptylmalic acid (R08645, EC 4.2.1.170). Catalysed by 3-isopropylmalate/(R)-2-methylmalate dehydratase large subunit: leuC.

This pathway is 2-Oxocarboxylic acid metabolism - Carnobacterium maltaromaticum.
KEGG pathway cml01210
Class: Pathway map

2-Oxocarboxylic acids, also called 2-oxo acids and alpha-keto acids, are the most elementary set of metabolites that includes pyruvate (2-oxopropanoate), 2-oxobutanoate, oxaloacetate (2-oxosuccinate) and 2-oxoglutarate. This diagram illustrates the architecture of chain extension and modification reaction modules for 2-oxocarboxylic acids. The chain extension module RM001 is a tricarboxylic pathway where acetyl-CoA derived carbon is used to extend the chain length by one. The chain modification modules RM002 (including RM032) and RM033, together with a reductive amination step (RC00006 or RC00036), generate basic and branched-chain amino acids, respectively. The modification module RM030 is used in the biosynthesis of glucosinolates, a class of plant secondary metabolites, for conversion to oxime followed by addition of thio-glucose moiety. Furthermore, the chain extension from 2-oxoadipate to 2-oxosuberate is followed by coenzyme B biosynthesis in methonogenic archaea.

## Modules complete in this genome
* Valine/isoleucine biosynthesis, pyruvate => valine / 2-oxobutanoate => isoleucine (M00019)
* Ornithine biosynthesis, glutamate => ornithine (M00028)
* Citrate cycle, first carbon oxidation, oxaloacetate => 2-oxoglutarate (M00010)
* Leucine biosynthesis, 2-oxoisovalerate => 2-oxoisocaproate (M00432)
* Pyruvate oxidation, pyruvate => acetyl-CoA (M00307)
